Gut microbiome atlas model msp_0075: Steroid hormone biosynthesis
Organism: Lachnospiraceae bacterium GAM79 / [Clostridium] sp. CAG:91 & sp. 2789STDY5834873 (metagenomic species pangenome msp_0075)
12 reactions.
The model file names no subsystems; reactions are grouped by the subsystem or pathway that their identifiers have in BiGG, VMH, KEGG or MetaCyc, so a group may be only a fragment of its pathway.

1. Testosterone:NAD+ oxidoreductase (rxn01336), EC 1.1.1.51, 1.1.1.63, 1.1.1.239
   NADH + H+ + Androstenedione -> NAD + Testosterone  (cytosol)

2. Estrone 3-sulfate sulfohydrolase (rxn02798), EC 3.1.6.1
   H2O + Estrone 3-sulfate -> Sulfate + H+ + Estrone  (cytosol)

3. Estradiol-17beta:NAD+ 17-oxidoreductase (rxn01692), EC 1.1.1.51, 1.1.1.62
   NADH + H+ + Estrone -> NAD + Estradiol  (cytosol)

4. Estradiol-17beta:NADP+ 17-oxidoreductase (rxn01693), EC 1.1.1.51, 1.1.1.62
   NADPH + H+ + Estrone -> NADP + Estradiol  (cytosol)

5. Cortolone:NAD+ oxidoreductase (rxn03301), EC 1.1.1.53
   NADH + H+ + Urocortisone -> NAD + Cortolone  (cytosol)

6. Cortol:NAD+ oxidoreductase (rxn03304), EC 1.1.1.53
   NADH + H+ + Urocortisol -> NAD + Cortol  (cytosol)

7. 3alpha,20alpha,21-Trihydroxy-5beta-pregnane-11-one:NAD+ (rxn03313), EC 1.1.1.53
   NADH + H+ + 5beta-Pregnane-3alpha,21-diol-11,20-dione -> NAD + 3alpha,20alpha,21-Trihydroxy-5beta-pregnane-11-one  (cytosol)

8. Pregnanediol:NAD+ oxidoreductase (rxn03316), EC 1.1.1.53
   NADH + H+ + 3alpha-Hydroxy-5beta-pregnane-20-one -> NAD + Diol  (cytosol)

9. Estriol:NAD+ 17-oxidoreductase (rxn03200), EC 1.1.1.62
   NADH + H+ + 16alpha-Hydroxyestrone -> NAD + Estriol  (cytosol)

10. Estriol:NADP+ 17-oxidoreductase (rxn03201), EC 1.1.1.62
   NADP + Estriol <-> NADPH + H+ + 16alpha-Hydroxyestrone  (cytosol)

11. 11beta,17beta-dihydroxy-4-androsten-3-one:NAD+ 17-oxidoreductase (rxn14007), EC 1.1.1.62
   NADH + H+ + 4-Androsten-11beta-ol-3,17-dione -> NAD + 11beta-Hydroxytestosterone  (cytosol)

12. 11beta,17beta-dihydroxy-4-androsten-3-one:NADP+ 17-oxidoreductase (rxn14276), EC 1.1.1.62
   NADP + 11beta-Hydroxytestosterone <-> NADPH + H+ + 4-Androsten-11beta-ol-3,17-dione  (cytosol)